Riboflavin metabolism in Lacticaseibacillus paracasei
Subsystem of Lactobacillus paracasei strain L9 (Tjmoutinho/Lactobacillus), a genome-scale metabolic model of Lacticaseibacillus paracasei. It holds 3 reactions and 2 genes.
The model file names no subsystems; reactions are grouped by the subsystem or pathway that their identifiers have in BiGG, VMH, KEGG or MetaCyc, so a group may be only a fragment of its pathway.

1. ATP:riboflavin 5'-phosphotransferase, EC 2.7.1.26
   ATP + Riboflavin <=> ADP + FMN + H+  (cytosol)
   Genes: 1597_._20_._peg_._1772 and 1597_._20_._peg_._1772

2. ATP:FMN adenylyltransferase, EC 2.7.7.2
   ATP + FMN => PPi + FAD  (cytosol)
   Genes: 1597_._20_._peg_._1772 and 1597_._20_._peg_._1772

3. 2,5-Diamino-6-hydroxy-4-(5-phosphoribosylamino)-pyrimidine 2-aminohydrolase, EC 3.5.4.26
   H2O + H+ + 2,5-Diamino-6-(5'-phosphoribosylamino)-4-pyrimidineone => NH3 + 5-Amino-6--5-phosphoribosylaminouracil  (cytosol)
   Genes: 1597_._20_._peg_._1323